Cardiolipin Biosynthesis CL(i-12:0/14:0/19:0/i-21:0) (SMP0310002)

Organism: Mus musculus
Category: Metabolite Pathway / Metabolic

Description:
Cardiolipin (CL) is an important component of the inner mitochondrial membrane where it constitutes about 20% of the total lipid composition. It is essential for the optimal function of numerous enzymes that are involved in mitochondrial energy metabolism (Wikipedia). Cardiolipin biosynthesis occurs mainly in the mitochondria, but there also exists an alternative synthesis route for CDP-diacylglycerol that takes place in the endoplasmic reticulum. This second route may supplement this pathway. All membrane-localized enzymes are coloured dark green in the image. First, dihydroxyacetone phosphate (or glycerone phosphate) from glycolysis is used by the cytosolic enzyme glycerol-3-phosphate dehydrogenase [NAD(+)] to synthesize sn-glycerol 3-phosphate. Second, the mitochondrial outer membrane enzyme glycerol-3-phosphate acyltransferase esterifies an acyl-group to the sn-1 position of sn-glycerol 3-phosphate to form 1-acyl-sn-glycerol 3-phosphate (lysophosphatidic acid or LPA). Third, the enzyme 1-acyl-sn-glycerol-3-phosphate acyltransferase converts LPA into phosphatidic acid (PA or 1,2-diacyl-sn-glycerol 3-phosphate) by esterifying an acyl-group to the sn-2 position of the glycerol backbone. PA is then transferred to the inner mitochondrial membrane to continue cardiolipin synthesis. Fourth, magnesium-dependent phosphatidate cytidylyltransferase catalyzes the conversion of PA into CDP-diacylglycerol. Fifth, CDP-diacylglycerol--glycerol-3-phosphate 3-phosphatidyltransferase synthesizes phosphatidylglycerophosphate (PGP). Sixth, phosphatidylglycerophosphatase and protein-tyrosine phosphatase dephosphorylates PGP to form phosphatidylglycerol (PG). Last, cardiolipin synthase catalyzes the synthesis of cardiolipin by transferring a phosphatidyl group from a second CDP-diacylglycerol to PG. It requires a divalent metal cation cofactor.

References:
PMID 3027100, PMID 3755721, PMID 3015943, PMID 1721057, PMID 16682971, PMID 16141072